Pathway: RNA degradation - Escherichia coli O18:K1 PMV-1 (ExPEC)
KEGG pathway ecoi03018
Organism: Escherichia coli O18:K1 PMV-1 (ExPEC) (Prokaryotes > Bacteria > Enterobacteria > Escherichia)
Derived from the reference map by orthology, which does not show that the pathway is active here.
Class: Genetic Information Processing > Folding, sorting and degradation

The correct processing, quality control and turnover of cellular RNA molecules are critical to many aspects in the expression of genetic information. In eukaryotes, two major pathways of mRNA decay exist and both pathways are initiated by poly(A) shortening of the mRNA. In the 5' to 3' pathway, this is followed by decapping which then permits the 5' to 3' exonucleolytic degradation of transcripts. In the 3' to 5' pathway, the exosome, a large multisubunit complex, plays a key role. The exosome exists in archaeal cells, too. In bacteria, endoribonuclease E, a key enzyme involved in RNA decay and processing, organizes a protein complex called degradosome. RNase E or R interacts with the phosphate-dependent exoribonuclease polynucleotide phosphorylase, DEAD-box helicases, and additional factors in the RNA-degrading complex.

Genes
* rppH (ECOPMV1_03117): RNA pyrophosphohydrolase [K08311; EC 3.6.1.-]
* rne (ECOPMV1_01163): Ribonuclease E [K08300; EC 3.1.26.12]
* rhlB (ECOPMV1_04114): ATP-dependent RNA helicase rhlB [K03732; EC 5.6.2.7]
* eno (ECOPMV1_03035): Enolase [K01689; EC 4.2.1.11]
* pnp (ECOPMV1_03471): Polyribonucleotide nucleotidyltransferase [K00962; EC 2.7.7.8]
* rhlE (ECOPMV1_00800): ATP-dependent RNA helicase rhlE [K11927; EC 5.6.2.7]
* rnr (ECOPMV1_04643): Ribonuclease R [K12573; EC 3.1.13.1]
* deaD (ECOPMV1_03469): Cold-shock DEAD box protein A [K05592; EC 5.6.2.7]
* recQ (ECOPMV1_04160): ATP-dependent DNA helicase recQ [K03654; EC 5.6.2.4]
* rho (ECOPMV1_04116): hypothetical protein [K03628]
* pfkA (ECOPMV1_04315): 6-phosphofructokinase isozyme 1 [K00850; EC 2.7.1.11]
* dnaK_1 (ECOPMV1_00013): Heat shock protein 70 [K04043]
* groL (ECOPMV1_04603): hypothetical protein [K04077; EC 5.6.1.7]
* hfq (ECOPMV1_04636): Host factor-I protein [K03666]
* ppk (ECOPMV1_02682): Polyphosphate kinase [K00937; EC 2.7.4.1]
* pcnB (ECOPMV1_00149): Poly(A) polymerase precursor [K00970; EC 2.7.7.19]
